# Riboflavin metabolism - Brucella sp. BO3
KEGG pathway brub00740
Organism: Brucella sp. BO3 (Prokaryotes > Bacteria > Alphaproteobacteria > Brucella)
Genes are placed on KEGG's reference pathway by orthology. The organism may not use every step.
Only part of this genome's gene assignments is listed here.
Class: Metabolism > Metabolism of cofactors and vitamins

[Reactions]
  GTP => 2,5-Diamino-6-(5-phospho-D-ribosylamino)pyrimidin-4(3H)-one. GTP + 4 H2O <=> Formate + 2,5-Diamino-6-(5-phospho-D-ribosylamino)pyrimidin-4(3H)-one + 2 Orthophosphate (R00425, EC 3.5.4.25). Catalysed by 3,4-dihydroxy 2-butanone 4-phosphate synthase / GTP cyclohydrolase II: ribB (GRI33_02075).
  2,5-Diamino-6-(5-phospho-D-ribosylamino)pyrimidin-4(3H)-one => 5-Amino-6-(5'-phosphoribosylamino)uracil. 2,5-Diamino-6-(5-phospho-D-ribosylamino)pyrimidin-4(3H)-one + H2O <=> 5-Amino-6-(5'-phosphoribosylamino)uracil + Ammonia (R03459, EC 3.5.4.26). Catalysed by diaminohydroxyphosphoribosylaminopyrimidine deaminase / 5-amino-6-(5-phosphoribosylamino)uracil reductase: ribD (GRI33_03485).
  5-Amino-6-(5'-phosphoribosylamino)uracil => 5-Amino-6-(5'-phospho-D-ribitylamino)uracil. 5-Amino-6-(5'-phospho-D-ribitylamino)uracil + NADP+ <=> 5-Amino-6-(5'-phosphoribosylamino)uracil + NADPH + H+ (R03458, EC 1.1.1.193). Catalysed by diaminohydroxyphosphoribosylaminopyrimidine deaminase / 5-amino-6-(5-phosphoribosylamino)uracil reductase: ribD.
  D-Ribulose 5-phosphate => L-3,4-Dihydroxybutan-2-one 4-phosphate. D-Ribulose 5-phosphate <=> L-3,4-Dihydroxybutan-2-one 4-phosphate + Formate (R07281, EC 4.1.99.12). Catalysed by 3,4-dihydroxy 2-butanone 4-phosphate synthase / GTP cyclohydrolase II: ribB.
  Reduced FMN => Dimethylbenzimidazole. Reduced FMN + Oxygen <=> Dimethylbenzimidazole + D-Erythrose 4-phosphate + H2O (R09083, EC 1.13.11.79). Catalysed by 5,6-dimethylbenzimidazole synthase: bluB (GRI33_12285).
